GDP-mannosebiosynthesisII in an organism or community that the file does not name
Subsystem of PlantCoreMetabolism v1.3.0 (lisa-schoenherr/BHAC_C3_C4_model), a genome-scale metabolic model of an organism or community that the file does not name. It holds 4 reactions.

- H+ + MANNOSE-1P + GTP => GDP-MANNOSE + PPi in the cytoplasm. 2.7.7.13-RXN:Mannose-1-phosphate guanylyltransferase, no gene assigned.
- GLC-6-P <=> FRUCTOSE-6P in the cytoplasm. PGLUCISOM-RXN:Glucose-6-phosphate isomerase (EC 5.3.1.9), no gene assigned.
- FRUCTOSE-6P <=> MANNOSE-6P in the cytoplasm. MANNPISOM-RXN:Mannose-6-phosphate isomerase (EC 5.3.1.8), no gene assigned.
- GLC-6-P <=> FRUCTOSE-6P in the plastid. PGLUCISOM-RXN:Glucose-6-phosphate isomerase (EC 5.3.1.9), no gene assigned.